One subsystem of AGORA2 Streptococcus agalactiae LMG 15091, a genome-scale metabolic model of Streptococcus agalactiae LMG 15091, version 2.01: 23 reactions and 15 genes.

1. 4-amino-4-deoxychorismate synthase, EC 2.6.1.85
   chorismate + L-glutamine → 4-amino-4-deoxychorismate + L-glutamate  (cytosol)
   Genes: 1154820.3.222_21.peg or 1154820.3.314_22.peg

2. 4-aminobenzoate synthase, EC 4.1.3.38
   4-amino-4-deoxychorismate → 4-Aminobenzoate + H+ + Pyruvate  (cytosol)
   Genes: 1154820.3.314_22.peg

3. dihydropteroate synthase, EC 2.5.1.15
   2-Amino-4-hydroxy-6-hydroxymethyl-7,8-dihydropteridine + 4-Aminobenzoate → Dihydropteroate + H2O  (cytosol)
   Genes: SAG0087_RS111465

4. dihydrofolate synthase, EC 6.3.2.12
   ATP + Dihydropteroate + L-glutamate → ADP + 7,8-Dihydrofolate + H+ + phosphate  (cytosol)
   Genes: 1154820.3.2031_11_19.peg

5. dihydrofolate reductase, EC 1.5.1.3
   7,8-Dihydrofolate + NADP+ ⇌ Folate + NADPH  (cytosol)
   Genes: SAG0087_RS118195

6. Dihydrofolate Reductase, EC 1.5.1.3
   7,8-Dihydrofolate + H+ + NADPH ⇌ NADP+ + 5,6,7,8-Tetrahydrofolate  (cytosol)
   Genes: 1154820.3.632_12.peg

7. TetrahydrofolateL-glutamate gamma-ligase (ADP-forming), EC 6.3.2.17
   ATP + L-glutamate + 5,6,7,8-Tetrahydrofolate → ADP + H+ + phosphate + Tetrahydrofolyl-[Glu](2)  (cytosol)
   Genes: 1154820.3.2031_11_19.peg

8. Formate-Tetrahydrofolate Ligase, EC 6.3.2.17
   ATP + Formate + 5,6,7,8-Tetrahydrofolate → 10-Formyltetrahydrofolate + ADP + phosphate  (cytosol)
   Genes: SAG0087_RS111745

9. Folylpolyglutamate Synthetase (10Fthf), EC 6.3.2.17
   10-Formyltetrahydrofolate + ATP + 4 L-glutamate → 10-formyltetrahydrofolate-[Glu](5) + ADP + 3 H2O + H+ + phosphate  (cytosol)
   Genes: SAG0087_RS111455 and SAG0087_RS111455

10. Methenyltetrahydrofolate Cyclohydrolase, EC 3.5.4.9
   H2O + 5,10-Methenyltetrahydrofolate ⇌ 10-Formyltetrahydrofolate + H+  (cytosol)
   Genes: SAG0087_RS111745 or (SAG0087_RS119950 and SAG0087_RS119950)

11. dihydropteroate synthase, EC 2.5.1.15
   2-Amino-4-hydroxy-6-hydroxymethyl-7,8-dihydropteridine diphosphate + 4-Aminobenzoate → Dihydropteroate + Diphosphate  (cytosol)
   Genes: 1154820.3.2029.peg

12. Meso-diaminopimelate D-dehydrogenase, EC 1.4.1.16
   meso-2,6-Diaminoheptanedioate + H2O + NADP+ ⇌ H+ + L-2-Amino-6-oxopimelate + NADPH + Ammonium  (cytosol)

13. Dihydroneopterin triphosphate pyrophosphatase, EC 3.6.1.-
   7,8-dihydroneopterin 3-triphosphate(4-) + H2O → Dihydroneopterin monophosphate + H+ + Diphosphate  (cytosol)

14. Dihydroneopterin monophosphate dephosphorylase, EC 3.6.1.-
   Dihydroneopterin monophosphate + H2O → Dihydroneopterin + phosphate  (cytosol)

15. dihydroneopterin aldolase, EC 4.1.2.25
   Dihydroneopterin → 2-Amino-4-hydroxy-6-hydroxymethyl-7,8-dihydropteridine + glycolaldehyde  (cytosol)
   Genes: 1154820.3.2028_7.peg

16. 2-amino-4-hydroxy-6-hydroxymethyldihydropteridine diphosphokinase, EC 2.7.6.3
   2-Amino-4-hydroxy-6-hydroxymethyl-7,8-dihydropteridine + ATP → 2-Amino-4-hydroxy-6-hydroxymethyl-7,8-dihydropteridine diphosphate + AMP + H+  (cytosol)
   Genes: 1154820.3.2027.peg

17. 5-Formethyltetrahydrofolate Cyclo-Ligase, EC 6.3.3.2
   5-formyltetrahydrofolate(2-) + ATP → ADP + 5,10-Methenyltetrahydrofolate + phosphate  (cytosol)
   Genes: SAG0087_RS112975

18. Methylenetetrahydrofolate Dehydrogenase (NADP), EC 1.5.1.5
   5,10-Methylenetetrahydrofolate + NADP+ ⇌ 5,10-Methenyltetrahydrofolate + NADPH  (cytosol)
   Genes: SAG0087_RS119950 and SAG0087_RS119950

19. methylenetetrahydrofolate reductase NADPH2, EC 1.5.1.20
   5-Methyltetrahydrofolate + NADP+ ⇌ 2 H+ + 5,10-Methylenetetrahydrofolate + NADPH  (cytosol)
   Genes: SAG0087_RS120335

20. GTP 7, 8-8, 9-Dihydrolase, EC 3.5.4.16
   GTP + H2O → Formamidopyrimidine nucleoside triphosphate  (cytosol)
   Genes: SAG0087_RS111460

21. Formamidopyrimidine Nucleoside Triphosphate 7, 8-8, 9-Dihydrolase, EC 3.5.4.16
   Formamidopyrimidine nucleoside triphosphate + H2O → 2,5-Diaminopyrimidine nucleoside triphosphate + Formate + H+  (cytosol)
   Genes: SAG0087_RS111460

22. GTP 7, 8-8, 9-Dihydrolase, EC 3.5.4.16
   2,5-Diaminopyrimidine nucleoside triphosphate → 2,5-Diamino-6-(5-triphosphoryl-3,4-trihydroxy-2-oxopentyl)- amino-4-oxopyrimidine  (cytosol)
   Genes: SAG0087_RS111460

23. 2-Amino-4-Hydroxy-6- (Erythro-1, 2, 3-Trihydroxypropyl) Dihydropteridine Triphosphate 7, 8-8, 9-Dihydrolase, EC 3.5.4.16
   7,8-dihydroneopterin 3-triphosphate(4-) + H2O → 2,5-Diamino-6-(5-triphosphoryl-3,4-trihydroxy-2-oxopentyl)- amino-4-oxopyrimidine  (cytosol)
   Genes: SAG0087_RS111460

Subsystem: Folate metabolism